pentose phosphate pathway (non-oxidative branch) II in Phycisphaera mikurensis
Subsystem of Phycisphaera-mikurensis (paromita98/RECONSTRUCTION-OF-GENOME-SCALE-METABOLIC-MODEL), a genome-scale metabolic model of Phycisphaera mikurensis. It holds 19 reactions and 2 genes.

1. diphosphate:D-fructose-6-phosphate 1-phosphotransferase (rxn00551_c0), EC 2.7.1.90
   PPi + D-fructose-6-phosphate → H+ + Phosphate + D-fructose-1,6-bisphosphate  (cytosol)
   Genes: NC_017080_1_3770734_3769574
   KEGG R00764; MetaNetX MNXR106672

2. D-fructose-1,6-bisphosphate D-glyceraldehyde-3-phosphate-lyase (glycerone-phosphate-forming) (rxn00786_c0), EC 4.1.2.13, 4.1.2.7
   D-fructose-1,6-bisphosphate ⇌ Glycerone-phosphate + Glyceraldehyde3-phosphate  (cytosol)
   Genes: NC_017080_1_3485669_3484695
   KEGG R01068; MetaNetX MNXR99459

3. Sedoheptulose 1,7-bisphosphate D-glyceraldehyde-3-phosphate-lyase (rxn01334_c0), EC 4.1.2.13, 4.1.2.7
   Sedoheptulose 1,7-bisphosphate ⇌ Glycerone-phosphate + D-Erythrose4-phosphate  (cytosol)
   Genes: NC_017080_1_3485669_3484695
   KEGG R01829; MetaNetX MNXR99461

4. D-Fructose 1-phosphate D-glyceraldehyde-3-phosphate-lyase (rxn01870_c0), EC 4.1.2.13, 4.1.2.7
   D-fructose-1-phosphate ⇌ Glycerone-phosphate + D-Glyceraldehyde  (cytosol)
   Genes: NC_017080_1_3485669_3484695
   KEGG R02568; MetaNetX MNXR99460

5. beta-D-fructose-1,6-bisphosphate D-glyceraldehyde-3-phosphate-lyase (glycerone-phosphate-forming) (rxn15116_c0), EC 4.1.2.13, 4.1.2.7
   1,6-di-O-phosphonato-beta-D-fructofuranose ⇌ Glycerone-phosphate + Glyceraldehyde3-phosphate  (cytosol)
   Genes: NC_017080_1_3485669_3484695

6. D-Fructose 6-phosphate:D-glyceraldehyde-3-phosphate glycolaldehyde transferase (rxn00785_c0), EC 2.2.1.1
   D-fructose-6-phosphate + Glyceraldehyde3-phosphate ⇌ D-Xylulose5-phosphate + D-Erythrose4-phosphate  (cytosol)
   KEGG R01067; MetaNetX MNXR106812

7. D-Ribulose-5-phosphate 3-epimerase (rxn01116_c0), EC 5.1.3.1
   D-Ribulose5-phosphate ⇌ D-Xylulose5-phosphate  (cytosol)
   KEGG R01529; MetaNetX MNXR104083

8. Sedoheptulose-7-phosphate:D-glyceraldehyde-3-phosphate glycolaldehyde transferase (rxn01200_c0), EC 2.2.1.1
   Glyceraldehyde3-phosphate + Sedoheptulose7-phosphate ⇌ ribose-5-phosphate + D-Xylulose5-phosphate  (cytosol)
   MetaNetX MNXR107105

9. D-ribose-5-phosphate aldose-ketose-isomerase (rxn00777_c0), EC 5.3.1.6
   ribose-5-phosphate ⇌ D-Ribulose5-phosphate  (cytosol)
   MetaNetX MNXR106809

10. D-ribose-5-phosphate aldose-ketose-isomerase (rxn15114_c0), EC 5.3.1.6
   alpha-D-Ribose 5-phosphate ⇌ D-Ribulose5-phosphate  (cytosol)

11. sedoheptulose-7-phosphate:D-glyceraldehyde-3-phosphate glycolaldehydetransferase (rxn04443_c0), EC 2.2.1.1
   ribose-5-phosphate + Aminofructose 6-phosphate ⇌ Sedoheptulose7-phosphate + Iminoerythrose 4-phosphate  (cytosol)
   MetaNetX MNXR110376

12. D-Sedoheptulose-7-phosphate:thiamin diphosphate glycolaldehydetransferase (rxn04678_c0), EC 2.2.1.1
   TPP + Sedoheptulose7-phosphate ⇌ ribose-5-phosphate + 2-(1,2-Dihydroxyethyl)-TPP  (cytosol)
   MetaNetX MNXR110600

13. D-xylulose-5-phosphate:thiamin diphosphate glycolaldehydetransferase (rxn04676_c0), EC 2.2.1.1
   TPP + D-Xylulose5-phosphate ⇌ Glyceraldehyde3-phosphate + 2-(1,2-Dihydroxyethyl)-TPP  (cytosol)
   KEGG R06861; MetaNetX MNXR110598

14. Sedoheptulose-7-phosphate:D-glyceraldehyde-3-phosphate glycolaldehyde transferase (rxn15228_c0), EC 2.2.1.1
   Glyceraldehyde3-phosphate + Sedoheptulose7-phosphate ⇌ D-Xylulose5-phosphate + alpha-D-Ribose 5-phosphate  (cytosol)

15. beta-D-Fructose 6-phosphate:D-glyceraldehyde-3-phosphate glycolaldehyde transferase (rxn15271_c0), EC 2.2.1.1
   Glyceraldehyde3-phosphate + 6-O-phosphonato-beta-D-fructofuranose ⇌ D-Xylulose5-phosphate + D-Erythrose4-phosphate  (cytosol)

16. sedoheptulose-7-phosphate:D-glyceraldehyde-3-phosphate glycolaldehydetransferase (rxn15630_c0), EC 2.2.1.1
   Aminofructose 6-phosphate + alpha-D-Ribose 5-phosphate ⇌ Sedoheptulose7-phosphate + Iminoerythrose 4-phosphate  (cytosol)

17. D-Sedoheptulose-7-phosphate:thiamin diphosphate glycolaldehydetransferase (rxn15640_c0), EC 2.2.1.1
   TPP + Sedoheptulose7-phosphate ⇌ 2-(1,2-Dihydroxyethyl)-TPP + alpha-D-Ribose 5-phosphate  (cytosol)

18. diphosphate:beta-D-fructose-6-phosphate 1-phosphotransferase (rxn15298_c0), EC 2.7.1.90
   PPi + 6-O-phosphonato-beta-D-fructofuranose → H+ + Phosphate + 1,6-di-O-phosphonato-beta-D-fructofuranose  (cytosol)
   Genes: NC_017080_1_3770734_3769574

19. Ribulose Phosphate 3 Epimerase (rxn33862_c0), EC 5.1.3.1
   L-ribulose-5-phosphate ⇌ L-Xylulose 5-phosphate  (cytosol)

Genes: NC_017080_1_3770734_3769574, NC_017080_1_3485669_3484695